Metabolic pathways - Celeribacter baekdonensis (part 1 of 3)
KEGG pathway cbak01100
Organism: Celeribacter baekdonensis (Prokaryotes > Bacteria > Alphaproteobacteria > Celeribacter)
Genes are placed on KEGG's reference pathway by orthology. The organism may not use every step.
Only part of this genome's gene assignments is listed here.
Class: Pathway map

Fatty acid biosynthesis, elongation (module M00083, complete in this genome)
1) Acetyl-[acyl-carrier protein] + Malonyl-[acyl-carrier protein] <=> Acetoacetyl-[acp]. Acetyl-[acyl-carrier protein] + Malonyl-[acyl-carrier protein] <=> Acetoacetyl-[acp] + CO2 + Acyl-carrier protein (R04355, EC 2.3.1.179). Catalysed by 3-oxoacyl-[acyl-carrier-protein] synthase II: fabF (DA792_06335).
2) Acetoacetyl-[acp] <=> (3R)-3-Hydroxybutanoyl-[acyl-carrier protein]. (3R)-3-Hydroxybutanoyl-[acyl-carrier protein] + NADP+ <=> Acetoacetyl-[acp] + NADPH + H+ (R04533, EC 1.1.1.100). Catalysed by 3-oxoacyl-[acyl-carrier protein] reductase: DA792_16055.
3) (3R)-3-Hydroxybutanoyl-[acyl-carrier protein] <=> But-2-enoyl-[acyl-carrier protein]. (3R)-3-Hydroxybutanoyl-[acyl-carrier protein] <=> But-2-enoyl-[acyl-carrier protein] + H2O (R04428, EC 4.2.1.59). Catalysed by 3-hydroxyacyl-[acyl-carrier-protein] dehydratase: fabZ (DA792_08060).
4) But-2-enoyl-[acyl-carrier protein] <=> Butyryl-[acp]. Reaction R04429 or R04430.
5) Butyryl-[acp] + Malonyl-[acyl-carrier protein] <=> 3-Oxohexanoyl-[acp]. Butyryl-[acp] + Malonyl-[acyl-carrier protein] <=> 3-Oxohexanoyl-[acp] + CO2 + Acyl-carrier protein (R04952, EC 2.3.1.179). Catalysed by 3-oxoacyl-[acyl-carrier-protein] synthase II: fabF.
6) 3-Oxohexanoyl-[acp] <=> (3R)-3-Hydroxyhexanoyl-[acyl-carrier protein]. (3R)-3-Hydroxyhexanoyl-[acyl-carrier protein] + NADP+ <=> 3-Oxohexanoyl-[acp] + NADPH + H+ (R04953, EC 1.1.1.100). Catalysed by 3-oxoacyl-[acyl-carrier protein] reductase: DA792_16055.
7) (3R)-3-Hydroxyhexanoyl-[acyl-carrier protein] <=> trans-Hex-2-enoyl-[acp]. (3R)-3-Hydroxyhexanoyl-[acyl-carrier protein] <=> trans-Hex-2-enoyl-[acp] + H2O (R04954, EC 4.2.1.59). Catalysed by 3-hydroxyacyl-[acyl-carrier-protein] dehydratase: fabZ.
8) trans-Hex-2-enoyl-[acp] <=> Hexanoyl-[acp]. Reaction R04955 or R04956.
9) Hexanoyl-[acp] + Malonyl-[acyl-carrier protein] <=> 3-Oxooctanoyl-[acp]. Hexanoyl-[acp] + Malonyl-[acyl-carrier protein] <=> 3-Oxooctanoyl-[acp] + CO2 + Acyl-carrier protein (R04957, EC 2.3.1.179). Catalysed by 3-oxoacyl-[acyl-carrier-protein] synthase II: fabF.
10) 3-Oxooctanoyl-[acp] <=> (3R)-3-Hydroxyoctanoyl-[acyl-carrier protein]. (3R)-3-Hydroxyoctanoyl-[acyl-carrier protein] + NADP+ <=> 3-Oxooctanoyl-[acp] + NADPH + H+ (R04536, EC 1.1.1.100). Catalysed by 3-oxoacyl-[acyl-carrier protein] reductase: DA792_16055.
11) (3R)-3-Hydroxyoctanoyl-[acyl-carrier protein] <=> trans-Oct-2-enoyl-[acp]. (3R)-3-Hydroxyoctanoyl-[acyl-carrier protein] <=> trans-Oct-2-enoyl-[acp] + H2O (R04537, EC 4.2.1.59). Catalysed by 3-hydroxyacyl-[acyl-carrier-protein] dehydratase: fabZ.
12) trans-Oct-2-enoyl-[acp] <=> Octanoyl-[acp]. Reaction R04958 or R04959.
13) Octanoyl-[acp] + Malonyl-[acyl-carrier protein] <=> 3-Oxodecanoyl-[acp]. Octanoyl-[acp] + Malonyl-[acyl-carrier protein] <=> 3-Oxodecanoyl-[acp] + CO2 + Acyl-carrier protein (R04960, EC 2.3.1.179). Catalysed by 3-oxoacyl-[acyl-carrier-protein] synthase II: fabF.
14) 3-Oxodecanoyl-[acp] <=> (3R)-3-Hydroxydecanoyl-[acyl-carrier protein]. (3R)-3-Hydroxydecanoyl-[acyl-carrier protein] + NADP+ <=> 3-Oxodecanoyl-[acp] + NADPH (R04534, EC 1.1.1.100). Catalysed by 3-oxoacyl-[acyl-carrier protein] reductase: DA792_16055.
15) (3R)-3-Hydroxydecanoyl-[acyl-carrier protein] <=> trans-Dec-2-enoyl-[acp]. (3R)-3-Hydroxydecanoyl-[acyl-carrier protein] <=> trans-Dec-2-enoyl-[acp] + H2O (R04535, EC 4.2.1.59). Catalysed by 3-hydroxyacyl-[acyl-carrier-protein] dehydratase: fabZ.
16) trans-Dec-2-enoyl-[acp] <=> Decanoyl-[acp]. Reaction R04961 or R04962.
17) Decanoyl-[acp] + Malonyl-[acyl-carrier protein] <=> 3-Oxododecanoyl-[acp]. Decanoyl-[acp] + Malonyl-[acyl-carrier protein] <=> 3-Oxododecanoyl-[acp] + CO2 + Acyl-carrier protein (R04963, EC 2.3.1.179). Catalysed by 3-oxoacyl-[acyl-carrier-protein] synthase II: fabF.
18) 3-Oxododecanoyl-[acp] <=> (3R)-3-Hydroxydodecanoyl-[acyl-carrier protein]. (3R)-3-Hydroxydodecanoyl-[acyl-carrier protein] + NADP+ <=> 3-Oxododecanoyl-[acp] + NADPH + H+ (R04964, EC 1.1.1.100). Catalysed by 3-oxoacyl-[acyl-carrier protein] reductase: DA792_16055.
19) (3R)-3-Hydroxydodecanoyl-[acyl-carrier protein] <=> trans-Dodec-2-enoyl-[acp]. (3R)-3-Hydroxydodecanoyl-[acyl-carrier protein] <=> trans-Dodec-2-enoyl-[acp] + H2O (R04965, EC 4.2.1.59). Catalysed by 3-hydroxyacyl-[acyl-carrier-protein] dehydratase: fabZ.
20) trans-Dodec-2-enoyl-[acp] <=> Dodecanoyl-[acyl-carrier protein]. Reaction R04724 or R04725.
21) Dodecanoyl-[acyl-carrier protein] + Malonyl-[acyl-carrier protein] <=> 3-Oxotetradecanoyl-[acp]. Dodecanoyl-[acyl-carrier protein] + Malonyl-[acyl-carrier protein] <=> 3-Oxotetradecanoyl-[acp] + CO2 + Acyl-carrier protein (R04726, EC 2.3.1.179). Catalysed by 3-oxoacyl-[acyl-carrier-protein] synthase II: fabF.
22) 3-Oxotetradecanoyl-[acp] <=> (3R)-3-Hydroxytetradecanoyl-[acyl-carrier protein]. (3R)-3-Hydroxytetradecanoyl-[acyl-carrier protein] + NADP+ <=> 3-Oxotetradecanoyl-[acp] + NADPH + H+ (R04566, EC 1.1.1.100). Catalysed by 3-oxoacyl-[acyl-carrier protein] reductase: DA792_16055.
23) (3R)-3-Hydroxytetradecanoyl-[acyl-carrier protein] <=> trans-Tetradec-2-enoyl-[acp]. (3R)-3-Hydroxytetradecanoyl-[acyl-carrier protein] <=> trans-Tetradec-2-enoyl-[acp] + H2O (R04568, EC 4.2.1.59). Catalysed by 3-hydroxyacyl-[acyl-carrier-protein] dehydratase: fabZ.
24) trans-Tetradec-2-enoyl-[acp] <=> Tetradecanoyl-[acp]. Reaction R04966 or R04967.
25) Tetradecanoyl-[acp] + Malonyl-[acyl-carrier protein] <=> 3-Oxohexadecanoyl-[acp]. Tetradecanoyl-[acp] + Malonyl-[acyl-carrier protein] <=> 3-Oxohexadecanoyl-[acp] + CO2 + Acyl-carrier protein (R04968, EC 2.3.1.179). Catalysed by 3-oxoacyl-[acyl-carrier-protein] synthase II: fabF.
26) 3-Oxohexadecanoyl-[acp] <=> (3R)-3-Hydroxypalmitoyl-[acyl-carrier protein]. (3R)-3-Hydroxypalmitoyl-[acyl-carrier protein] + NADP+ <=> 3-Oxohexadecanoyl-[acp] + NADPH + H+ (R04543, EC 1.1.1.100). Catalysed by 3-oxoacyl-[acyl-carrier protein] reductase: DA792_16055.
27) (3R)-3-Hydroxypalmitoyl-[acyl-carrier protein] <=> trans-Hexadec-2-enoyl-[acp]. (3R)-3-Hydroxypalmitoyl-[acyl-carrier protein] <=> trans-Hexadec-2-enoyl-[acp] + H2O (R04544, EC 4.2.1.59). Catalysed by 3-hydroxyacyl-[acyl-carrier-protein] dehydratase: fabZ.
28) trans-Hexadec-2-enoyl-[acp] <=> Hexadecanoyl-[acp]. Reaction R04969 or R04970.

Gluconeogenesis, oxaloacetate => fructose-6P (module M00003, complete in this genome)
1) Oxaloacetate <=> Phosphoenolpyruvate. ATP + Oxaloacetate <=> ADP + Phosphoenolpyruvate + CO2 (R00341, EC 4.1.1.49). Catalysed by phosphoenolpyruvate carboxykinase (ATP): DA792_15105.
2) Phosphoenolpyruvate <=> 2-Phospho-D-glycerate. 2-Phospho-D-glycerate <=> Phosphoenolpyruvate + H2O (R00658, EC 4.2.1.11). Catalysed by enolase 1/2/3: DA792_06525.
3) 2-Phospho-D-glycerate <=> 3-Phospho-D-glycerate (R01518, EC 5.4.2.12). Catalysed by 2,3-bisphosphoglycerate-independent phosphoglycerate mutase: DA792_17435.
4) 3-Phospho-D-glycerate <=> 3-Phospho-D-glyceroyl phosphate. ATP + 3-Phospho-D-glycerate <=> ADP + 3-Phospho-D-glyceroyl phosphate (R01512, EC 2.7.2.3). Catalysed by phosphoglycerate kinase: pgk (DA792_06475).
5) 3-Phospho-D-glyceroyl phosphate <=> D-Glyceraldehyde 3-phosphate. D-Glyceraldehyde 3-phosphate + Orthophosphate + NAD+ <=> 3-Phospho-D-glyceroyl phosphate + NADH + H+ (R01061, EC 1.2.1.12). Catalysed by glyceraldehyde 3-phosphate dehydrogenase (phosphorylating): gap (DA792_05065), gap (DA792_05070).
6) D-Glyceraldehyde 3-phosphate <=> Glycerone phosphate (R01015, EC 5.3.1.1). Catalysed by triosephosphate isomerase (TIM): DA792_09390.
7) Glycerone phosphate + D-Glyceraldehyde 3-phosphate <=> D-Fructose 1,6-bisphosphate. D-Fructose 1,6-bisphosphate <=> Glycerone phosphate + D-Glyceraldehyde 3-phosphate (R01068, EC 4.1.2.13). Catalysed by fructose-bisphosphate aldolase, class I: DA792_06470.
8) D-Fructose 1,6-bisphosphate <=> D-Fructose 6-phosphate. D-Fructose 1,6-bisphosphate + H2O <=> D-Fructose 6-phosphate + Orthophosphate (R00762, EC 3.1.3.11). Catalysed by fructose-1,6-bisphosphatase II / sedoheptulose-1,7-bisphosphatase: glpX (DA792_04605).

Cobalamin biosynthesis, cobyrinate a,c-diamide => cobalamin (module M00122, complete in this genome)
1) Cob(II)yrinate a,c diamide <=> Adenosyl cobyrinate a,c diamide. 2 ATP + 2 Cob(II)yrinate a,c diamide + [Reduced NADPH---hemoprotein reductase] <=> 2 Triphosphate + 2 Adenosyl cobyrinate a,c diamide + [Oxidized NADPH---hemoprotein reductase] (R12184, EC 2.5.1.17). Catalysed by cob(I)alamin adenosyltransferase: cobO (DA792_15355).
2) Adenosyl cobyrinate a,c diamide <=> Adenosyl cobyrinate hexaamide. Reaction R05225.
3) Adenosyl cobyrinate hexaamide <=> Adenosyl cobinamide. Reaction R07302.
4) Adenosyl cobinamide <=> Adenosyl cobinamide phosphate. Adenosyl cobinamide + ATP <=> Adenosyl cobinamide phosphate + ADP (R05221, EC 2.7.1.156). Catalysed by adenosylcobinamide kinase / adenosylcobinamide-phosphate guanylyltransferase: DA792_13890. Alternatively: Adenosyl cobinamide + GTP <=> Adenosyl cobinamide phosphate + GDP (R06558, EC 2.7.1.156). Catalysed by adenosylcobinamide kinase / adenosylcobinamide-phosphate guanylyltransferase: DA792_13890.
5) Adenosyl cobinamide phosphate <=> Adenosine-GDP-cobinamide. Adenosyl cobinamide phosphate + GTP <=> Adenosine-GDP-cobinamide + Diphosphate (R05222, EC 2.7.7.62). Catalysed by adenosylcobinamide kinase / adenosylcobinamide-phosphate guanylyltransferase: DA792_13890.
6) New starting compound: Dimethylbenzimidazole <=> N1-(5-Phospho-alpha-D-ribosyl)-5,6-dimethylbenzimidazole. Nicotinate D-ribonucleotide + Dimethylbenzimidazole <=> Nicotinate + N1-(5-Phospho-alpha-D-ribosyl)-5,6-dimethylbenzimidazole + H+ (R04148, EC 2.4.2.21). Catalysed by nicotinate-nucleotide--dimethylbenzimidazole phosphoribosyltransferase: cobT (DA792_04860).
7) N1-(5-Phospho-alpha-D-ribosyl)-5,6-dimethylbenzimidazole <=> alpha-Ribazole. N1-(5-Phospho-alpha-D-ribosyl)-5,6-dimethylbenzimidazole + H2O <=> alpha-Ribazole + Orthophosphate (R04594, EC 3.1.3.73). Catalysed by alpha-ribazole phosphatase: DA792_13895.
8) Adenosine-GDP-cobinamide + alpha-Ribazole <=> Cobamide coenzyme. Cobamide coenzyme + GMP <=> Adenosine-GDP-cobinamide + alpha-Ribazole (R05223, EC 2.7.8.26). Catalysed by adenosylcobinamide-GDP ribazoletransferase: cobS (DA792_04855).

Citrate cycle, second carbon oxidation, 2-oxoglutarate => oxaloacetate (module M00011, complete in this genome)
1) 2-Oxoglutarate + Enzyme N6-(lipoyl)lysine => [Dihydrolipoyllysine-residue succinyltransferase] S-succinyldihydrolipoyllysine. 2-Oxoglutarate + Thiamin diphosphate <=> 3-Carboxy-1-hydroxypropyl-ThPP + CO2 (R00621, EC 1.2.4.2). Catalysed by 2-oxoglutarate dehydrogenase E1 component: sucA (DA792_14160). Then: 3-Carboxy-1-hydroxypropyl-ThPP + Enzyme N6-(lipoyl)lysine <=> [Dihydrolipoyllysine-residue succinyltransferase] S-succinyldihydrolipoyllysine + Thiamin diphosphate (R03316, EC 1.2.4.2). Catalysed by 2-oxoglutarate dehydrogenase E1 component: sucA. Alternatively: 2-Oxoglutarate + Enzyme N6-(lipoyl)lysine <=> [Dihydrolipoyllysine-residue succinyltransferase] S-succinyldihydrolipoyllysine + CO2 (R01700, EC 1.2.4.2). Catalysed by 2-oxoglutarate dehydrogenase E1 component: sucA.
2) [Dihydrolipoyllysine-residue succinyltransferase] S-succinyldihydrolipoyllysine => Succinyl-CoA + Enzyme N6-(dihydrolipoyl)lysine. Reaction R02570.
3) Enzyme N6-(dihydrolipoyl)lysine <=> Enzyme N6-(lipoyl)lysine. Enzyme N6-(dihydrolipoyl)lysine + NAD+ <=> Enzyme N6-(lipoyl)lysine + NADH + H+ (R07618, EC 1.8.1.4). Catalysed by dihydrolipoyl dehydrogenase: lpdA (DA792_05345), lpdA (DA792_14180).
4) Succinyl-CoA <=> Succinate. Succinyl-CoA + Acetate <=> Acetyl-CoA + Succinate (R10343, EC 2.8.3.18). Catalysed by succinyl-CoA:acetate CoA-transferase: DA792_03300, DA792_21145.
5) Succinate <=> Fumarate. Quinone + Succinate <=> Hydroquinone + Fumarate (R02164, EC 1.3.5.1). Catalysed by succinate dehydrogenase cytochrome b subunit: sdhC (DA792_14095); succinate dehydrogenase membrane anchor subunit: DA792_14090.
6) Fumarate <=> (S)-Malate. (S)-Malate <=> Fumarate + H2O (R01082, EC 4.2.1.2). Catalysed by fumarate hydratase, class II: fumC (DA792_07310).
7) (S)-Malate <=> Oxaloacetate. (S)-Malate + NAD+ <=> Oxaloacetate + NADH + H+ (R00342, EC 1.1.1.37). Catalysed by malate dehydrogenase: mdh (DA792_14130).

Citrate cycle, first carbon oxidation, oxaloacetate => 2-oxoglutarate (module M00010, complete in this genome)
1) Oxaloacetate + Acetyl-CoA <=> Citrate. Citrate + CoA <=> Acetyl-CoA + H2O + Oxaloacetate (R00351, EC 2.3.3.1). Catalysed by citrate synthase: gltA (DA792_05190).
2) Citrate <=> Isocitrate. Citrate <=> cis-Aconitate + H2O (R01325, EC 4.2.1.3). Catalysed by aconitate hydratase A / 2-methylisocitrate dehydratase: acnA (DA792_05480). Then: Isocitrate <=> cis-Aconitate + H2O (R01900, EC 4.2.1.3). Catalysed by aconitate hydratase A / 2-methylisocitrate dehydratase: acnA. Alternatively: Citrate <=> Isocitrate (R01324, EC 4.2.1.3). Catalysed by aconitate hydratase A / 2-methylisocitrate dehydratase: acnA.
3) Isocitrate <=> 2-Oxoglutarate. Reaction R01899 then R00268 or R00267 or R00709.

Pentose phosphate pathway, non-oxidative phase, fructose-6P => ribose-5P (module M00007, complete in this genome)
1) D-Fructose 6-phosphate + D-Glyceraldehyde 3-phosphate <=> D-Erythrose 4-phosphate + D-Xylulose 5-phosphate (R01067, EC 2.2.1.1). Catalysed by transketolase: tkt (DA792_05080).
2) D-Erythrose 4-phosphate + D-Fructose 6-phosphate <=> Sedoheptulose 7-phosphate + D-Glyceraldehyde 3-phosphate. Sedoheptulose 7-phosphate + D-Glyceraldehyde 3-phosphate <=> D-Erythrose 4-phosphate + D-Fructose 6-phosphate (R08575, EC 2.2.1.2). Catalysed by transaldolase: fsa (DA792_12740).
3) Sedoheptulose 7-phosphate + D-Glyceraldehyde 3-phosphate <=> D-Ribose 5-phosphate + D-Xylulose 5-phosphate (R01641, EC 2.2.1.1). Catalysed by transketolase: tkt.
4) D-Xylulose 5-phosphate <=> D-Ribulose 5-phosphate. Reaction R01529.
5) D-Ribulose 5-phosphate <=> D-Ribose 5-phosphate. D-Ribose 5-phosphate <=> D-Ribulose 5-phosphate (R01056, EC 5.3.1.6). Catalysed by ribose 5-phosphate isomerase A: DA792_11850; ribose 5-phosphate isomerase B: rpiB (DA792_09385).

Leucine biosynthesis, 2-oxoisovalerate => 2-oxoisocaproate (module M00432, complete in this genome)
1) 3-Methyl-2-oxobutanoic acid + Acetyl-CoA <=> alpha-Isopropylmalate. alpha-Isopropylmalate + CoA <=> Acetyl-CoA + 3-Methyl-2-oxobutanoic acid + H2O (R01213, EC 2.3.3.13). Catalysed by 2-isopropylmalate synthase: DA792_07275, DA792_13470.
2) alpha-Isopropylmalate => (2R,3S)-3-Isopropylmalate. alpha-Isopropylmalate <=> 2-Isopropylmaleate + H2O (R03968, EC 4.2.1.33). Catalysed by 3-isopropylmalate/(R)-2-methylmalate dehydratase large subunit: leuC (DA792_17455); 3-isopropylmalate/(R)-2-methylmalate dehydratase small subunit: leuD (DA792_17470). Then: (2R,3S)-3-Isopropylmalate <=> 2-Isopropylmaleate + H2O (R04001, EC 4.2.1.33). Catalysed by 3-isopropylmalate/(R)-2-methylmalate dehydratase large subunit: leuC; 3-isopropylmalate/(R)-2-methylmalate dehydratase small subunit: leuD.
3) (2R,3S)-3-Isopropylmalate <=> 4-Methyl-2-oxopentanoate. (2R,3S)-3-Isopropylmalate + NAD+ <=> (2S)-2-Isopropyl-3-oxosuccinate + NADH + H+ (R04426, EC 1.1.1.85). Catalysed by 3-isopropylmalate dehydrogenase: leuB (DA792_17515). Then: 4-Methyl-2-oxopentanoate + CO2 <=> (2S)-2-Isopropyl-3-oxosuccinate (R01652). Non-enzymatic.

Pyruvate oxidation, pyruvate => acetyl-CoA (module M00307, complete in this genome)
1) Pyruvate + Thiamin diphosphate => 2-(alpha-Hydroxyethyl)thiamine diphosphate. Pyruvate + Thiamin diphosphate <=> 2-(alpha-Hydroxyethyl)thiamine diphosphate + CO2 (R00014, EC 1.2.4.1, 2.2.1.6). Catalysed by pyruvate dehydrogenase E1 component subunit alpha: pdhA (DA792_06455); pyruvate dehydrogenase E1 component subunit beta: DA792_06450; acetolactate synthase I/II/III large subunit: DA792_00915.
2) 2-(alpha-Hydroxyethyl)thiamine diphosphate + Enzyme N6-(lipoyl)lysine <=> [Dihydrolipoyllysine-residue acetyltransferase] S-acetyldihydrolipoyllysine + Thiamin diphosphate (R03270, EC 1.2.4.1). Catalysed by pyruvate dehydrogenase E1 component subunit alpha: pdhA; pyruvate dehydrogenase E1 component subunit beta: DA792_06450.
3) [Dihydrolipoyllysine-residue acetyltransferase] S-acetyldihydrolipoyllysine => Acetyl-CoA + Enzyme N6-(dihydrolipoyl)lysine. Acetyl-CoA + Enzyme N6-(dihydrolipoyl)lysine <=> CoA + [Dihydrolipoyllysine-residue acetyltransferase] S-acetyldihydrolipoyllysine (R02569, EC 2.3.1.12). Catalysed by pyruvate dehydrogenase E2 component (dihydrolipoyllysine-residue acetyltransferase): DA792_06445.
* Alternative to steps 1-3: Pyruvate <=> Acetyl-CoA. Pyruvate + CoA + NAD+ <=> Acetyl-CoA + CO2 + NADH + H+ (R00209, EC 1.2.1.104). Catalysed by pyruvate dehydrogenase E1 component subunit alpha: pdhA; pyruvate dehydrogenase E1 component subunit beta: DA792_06450; dihydrolipoyl dehydrogenase: lpdA; pyruvate dehydrogenase E2 component (dihydrolipoyllysine-residue acetyltransferase): DA792_06445. Alternatively: 2 Reduced ferredoxin + Acetyl-CoA + CO2 + 2 H+ <=> 2 Oxidized ferredoxin + Pyruvate + CoA (R01196, EC 1.2.7.1). Catalysed by pyruvate-ferredoxin/flavodoxin oxidoreductase: nifJ (DA792_10405). Alternatively: Pyruvate + CoA + Oxidized flavodoxin <=> Acetyl-CoA + CO2 + Reduced flavodoxin (R10866, EC 1.2.8.1). Catalysed by pyruvate-ferredoxin/flavodoxin oxidoreductase: nifJ.
4) Enzyme N6-(dihydrolipoyl)lysine <=> Enzyme N6-(lipoyl)lysine. Reaction R07618 (lpdA), as in step 3 of module M00011.

Serine biosynthesis, glycerate-3P => serine (module M00020, complete in this genome)
1) 3-Phospho-D-glycerate <=> 3-Phosphonooxypyruvate. 3-Phospho-D-glycerate + NAD+ <=> 3-Phosphonooxypyruvate + NADH + H+ (R01513, EC 1.1.1.95). Catalysed by D-3-phosphoglycerate dehydrogenase / 2-oxoglutarate reductase: DA792_09725, DA792_17315.
2) 3-Phosphonooxypyruvate <=> O-Phospho-L-serine. O-Phospho-L-serine + 2-Oxoglutarate <=> 3-Phosphonooxypyruvate + L-Glutamate (R04173, EC 2.6.1.52). Catalysed by phosphoserine aminotransferase: DA792_17320.
3) O-Phospho-L-serine <=> L-Serine. O-Phospho-L-serine + H2O <=> L-Serine + Orthophosphate (R00582, EC 3.1.3.3). Catalysed by phosphoserine phosphatase: serB (DA792_17325).

Ornithine biosynthesis, glutamate => ornithine (module M00028, complete in this genome)
1) L-Glutamate <=> N-Acetyl-L-glutamate. Reaction R00259.
2) N-Acetyl-L-glutamate <=> N-Acetyl-L-glutamate 5-phosphate. ATP + N-Acetyl-L-glutamate <=> ADP + N-Acetyl-L-glutamate 5-phosphate (R02649, EC 2.7.2.8). Catalysed by acetylglutamate kinase: argB (DA792_14690).
3) N-Acetyl-L-glutamate 5-phosphate <=> N-Acetyl-L-glutamate 5-semialdehyde. Reaction R03443.
4) N-Acetyl-L-glutamate 5-semialdehyde <=> N-Acetylornithine. N-Acetylornithine + 2-Oxoglutarate <=> N-Acetyl-L-glutamate 5-semialdehyde + L-Glutamate (R02283, EC 2.6.1.11). Catalysed by acetylornithine/N-succinyldiaminopimelate aminotransferase: DA792_20825.
5) N-Acetylornithine <=> L-Ornithine. N-Acetylornithine + H2O <=> Acetate + L-Ornithine (R00669, EC 3.5.1.16). Catalysed by acetylornithine deacetylase: DA792_18285.

Phosphatidylcholine (PC) biosynthesis, PE => PC (module M00091, complete in this genome)
1) Phosphatidylethanolamine <=> Phosphatidyl-N-methylethanolamine. S-Adenosyl-L-methionine + Phosphatidylethanolamine <=> S-Adenosyl-L-homocysteine + Phosphatidyl-N-methylethanolamine (R02056, EC 2.1.1.17). Catalysed by phosphatidylethanolamine/phosphatidyl-N-methylethanolamine N-methyltransferase: DA792_07315.
2) Phosphatidyl-N-methylethanolamine <=> Phosphatidyl-N-dimethylethanolamine. S-Adenosyl-L-methionine + Phosphatidyl-N-methylethanolamine <=> S-Adenosyl-L-homocysteine + Phosphatidyl-N-dimethylethanolamine (R03424, EC 2.1.1.71). Catalysed by phosphatidylethanolamine/phosphatidyl-N-methylethanolamine N-methyltransferase: DA792_07315.
3) Phosphatidyl-N-dimethylethanolamine <=> Phosphatidylcholine. S-Adenosyl-L-methionine + Phosphatidyl-N-dimethylethanolamine <=> S-Adenosyl-L-homocysteine + Phosphatidylcholine (R01320, EC 2.1.1.71). Catalysed by phosphatidylethanolamine/phosphatidyl-N-methylethanolamine N-methyltransferase: DA792_07315.

Cysteine biosynthesis, serine => cysteine (module M00021, complete in this genome)
1) L-Serine <=> O-Acetyl-L-serine. L-Serine + Acetyl-CoA <=> O-Acetyl-L-serine + CoA (R00586, EC 2.3.1.30). Catalysed by serine O-acetyltransferase: cysE (DA792_06440).
2) O-Acetyl-L-serine + Hydrogen sulfide <=> L-Cysteine. O-Acetyl-L-serine + Hydrogen sulfide <=> L-Cysteine + Acetate (R00897, EC 2.5.1.47). Catalysed by cysteine synthase: DA792_06680.

Entner-Doudoroff pathway, glucose-6P => glyceraldehyde-3P + pyruvate (module M00008, complete in this genome)
1) beta-D-Glucose 6-phosphate <=> D-Glucono-1,5-lactone 6-phosphate. beta-D-Glucose 6-phosphate + NADP+ <=> D-Glucono-1,5-lactone 6-phosphate + NADPH + H+ (R02736, EC 1.1.1.363, 1.1.1.49). Catalysed by glucose-6-phosphate 1-dehydrogenase: zwf (DA792_07505).
2) D-Glucono-1,5-lactone 6-phosphate <=> 6-Phospho-D-gluconate. D-Glucono-1,5-lactone 6-phosphate + H2O <=> 6-Phospho-D-gluconate (R02035, EC 3.1.1.31). Catalysed by 6-phosphogluconolactonase: pgl (DA792_07510).
3) 6-Phospho-D-gluconate <=> 2-Dehydro-3-deoxy-6-phospho-D-gluconate. Reaction R02036.
4) 2-Dehydro-3-deoxy-6-phospho-D-gluconate <=> D-Glyceraldehyde 3-phosphate + Pyruvate. Reaction R05605.

Assimilatory nitrate reduction, nitrate => ammonia (module M00531, complete in this genome)
1) Nitrate <=> Nitrite. Reaction R00791 or R00794 or R00796 or R00798.
2) Nitrite <=> Ammonia. Ammonia + 3 NAD+ + 2 H2O <=> Nitrite + 3 NADH + 3 H+ (R00787, EC 1.7.1.4). Catalysed by nitrite reductase [NAD(P)H] small subunit: nirD (DA792_20855); nitrite reductase [NAD(P)H] large subunit: DA792_20210, DA792_20860. Alternatively: Ammonia + 3 NADP+ + 2 H2O <=> Nitrite + 3 NADPH + 3 H+ (R00789, EC 1.7.1.4). Catalysed by nitrite reductase [NAD(P)H] small subunit: nirD; nitrite reductase [NAD(P)H] large subunit: DA792_20210, DA792_20860.

CAM (Crassulacean acid metabolism), light (module M00169, complete in this genome)
1) (S)-Malate <=> Pyruvate + CO2. (S)-Malate + NADP+ <=> Pyruvate + CO2 + NADPH + H+ (R00216, EC 1.1.1.40). Catalysed by malate dehydrogenase (oxaloacetate-decarboxylating)(NADP+): DA792_12915, DA792_16665.
2) Pyruvate <=> Phosphoenolpyruvate. ATP + Pyruvate + Orthophosphate <=> AMP + Phosphoenolpyruvate + Diphosphate (R00206, EC 2.7.9.1). Catalysed by pyruvate, orthophosphate dikinase: DA792_11695.

Lipoic acid biosynthesis, plants and bacteria, octanoyl-ACP => dihydrolipoyl-E2/H (module M00881, complete in this genome)
1) Octanoyl-[acp] <=> [Lipoyl-carrier protein E2]-N6-octanoyl-L-lysine. Reaction R12427.
2) [Lipoyl-carrier protein E2]-N6-octanoyl-L-lysine <=> Enzyme N6-(dihydrolipoyl)lysine. [Lipoyl-carrier protein E2]-N6-octanoyl-L-lysine + [Fe-S] cluster scaffold protein carrying a [4Fe-4S]2+ cluster + 2 S-Adenosyl-L-methionine + 2 Reduced [2Fe-2S] ferredoxin + 8 H+ <=> Enzyme N6-(dihydrolipoyl)lysine + [Fe-S] cluster scaffold protein + 2 Hydrogen sulfide + 4 Fe2+ + 2 L-Methionine + 2 5'-Deoxyadenosine + 2 Oxidized [2Fe-2S] ferredoxin (R12423, EC 2.8.1.8). Catalysed by lipoyl synthase: lipA (DA792_07015).
3) From the substrate of step 1: Octanoyl-[acp] <=> [Glycine cleavage system H]-N6-octanoyl-L-lysine. Reaction R12428.
4) [Glycine cleavage system H]-N6-octanoyl-L-lysine <=> Dihydrolipoylprotein. [Glycine cleavage system H]-N6-octanoyl-L-lysine + [Fe-S] cluster scaffold protein carrying a [4Fe-4S]2+ cluster + 2 S-Adenosyl-L-methionine + 2 Reduced [2Fe-2S] ferredoxin + 8 H+ <=> Dihydrolipoylprotein + [Fe-S] cluster scaffold protein + 2 Hydrogen sulfide + 4 Fe2+ + 2 L-Methionine + 2 5'-Deoxyadenosine + 2 Oxidized [2Fe-2S] ferredoxin (R12424, EC 2.8.1.8). Catalysed by lipoyl synthase: lipA.

UDP-Xyl/L-Ara biosynthesis, UDP-Glc => UDP-Xyl => UDP-L-Ala (module M00997, complete in this genome)
1) UDP-glucose <=> UDP-glucuronate. Reaction R00286.
2) UDP-glucuronate <=> UDP-D-xylose. UDP-glucuronate <=> UDP-D-xylose + CO2 (R01384, EC 4.1.1.35). Catalysed by UDP-glucuronate decarboxylase: DA792_21460.
3) UDP-D-xylose <=> UDP-L-arabinose. UDP-L-arabinose <=> UDP-D-xylose (R01473, EC 5.1.3.5). Catalysed by UDP-arabinose 4-epimerase: galE (DA792_21465).

Reductive pentose phosphate cycle (Calvin cycle) (module M00165, partly present)
1) CO2 + D-Ribulose 1,5-bisphosphate <=> 3-Phospho-D-glycerate. Reaction R00024.
2) 3-Phospho-D-glycerate <=> 3-Phospho-D-glyceroyl phosphate. Reaction R01512 (pgk), as in step 4 of module M00003.
3) 3-Phospho-D-glyceroyl phosphate <=> D-Glyceraldehyde 3-phosphate. Reaction R01061 (gap), as in step 5 of module M00003.
4) D-Glyceraldehyde 3-phosphate <=> Glycerone phosphate. Reaction R01015 (DA792_09390), as in step 6 of module M00003.
5) D-Glyceraldehyde 3-phosphate + Glycerone phosphate <=> D-Fructose 1,6-bisphosphate. Reaction R01068 (DA792_06470), as in step 7 of module M00003.
6) D-Fructose 1,6-bisphosphate <=> D-Fructose 6-phosphate. Reaction R00762 (glpX), as in step 8 of module M00003.
7) D-Fructose 6-phosphate + D-Glyceraldehyde 3-phosphate <=> D-Erythrose 4-phosphate + D-Xylulose 5-phosphate. Reaction R01067 (tkt), as in step 1 of module M00007.
8) D-Erythrose 4-phosphate + Glycerone phosphate <=> Sedoheptulose 1,7-bisphosphate. Sedoheptulose 1,7-bisphosphate <=> Glycerone phosphate + D-Erythrose 4-phosphate (R01829, EC 4.1.2.13). Catalysed by fructose-bisphosphate aldolase, class I: DA792_06470.
9) From the product of step 7: D-Erythrose 4-phosphate + D-Fructose 6-phosphate <=> Sedoheptulose 7-phosphate + D-Glyceraldehyde 3-phosphate. Reaction R08575 (fsa), as in step 2 of module M00007.
10) From the product of step 8: Sedoheptulose 1,7-bisphosphate <=> Sedoheptulose 7-phosphate. Sedoheptulose 1,7-bisphosphate + H2O <=> Sedoheptulose 7-phosphate + Orthophosphate (R01845, EC 3.1.3.11, 3.1.3.37). Catalysed by fructose-1,6-bisphosphatase II / sedoheptulose-1,7-bisphosphatase: glpX.
11) Sedoheptulose 7-phosphate + D-Glyceraldehyde 3-phosphate <=> D-Ribose 5-phosphate + D-Xylulose 5-phosphate. Reaction R01641 (tkt), as in step 3 of module M00007.
12) D-Ribose 5-phosphate <=> D-Ribulose 5-phosphate. Reaction R01056 (DA792_11850, rpiB), as in step 5 of module M00007.
13) From the product of step 11: D-Xylulose 5-phosphate <=> D-Ribulose 5-phosphate. Reaction R01529.
14) D-Ribulose 5-phosphate <=> D-Ribulose 1,5-bisphosphate. Reaction R01523.

Formaldehyde assimilation, serine pathway (module M00346, partly present)
1) Glycine <=> L-Serine. 5,10-Methylenetetrahydrofolate + Glycine + H2O <=> Tetrahydrofolate + L-Serine (R00945, EC 2.1.2.1). Catalysed by glycine hydroxymethyltransferase: glyA (DA792_01665), glyA (DA792_12940).
2) L-Serine <=> Hydroxypyruvate. L-Serine + Glyoxylate <=> Hydroxypyruvate + Glycine (R00588, EC 2.6.1.45). Catalysed by alanine-glyoxylate transaminase / serine-glyoxylate transaminase / serine-pyruvate transaminase: DA792_12205.
3) Hydroxypyruvate <=> D-Glycerate. D-Glycerate + NAD+ <=> Hydroxypyruvate + NADH + H+ (R01388, EC 1.1.1.81). Catalysed by glyoxylate/hydroxypyruvate reductase: DA792_13505.
4) D-Glycerate <=> 2-Phospho-D-glycerate. D-Glycerate + ATP <=> 2-Phospho-D-glycerate + ADP (R08572, EC 2.7.1.165). Catalysed by glycerate 2-kinase: DA792_04955.
5) 2-Phospho-D-glycerate <=> Phosphoenolpyruvate. Reaction R00658 (DA792_06525), as in step 2 of module M00003.
6) Phosphoenolpyruvate <=> Oxaloacetate. Reaction R00345.
7) Oxaloacetate <=> (S)-Malate. Reaction R00342 (mdh), as in step 7 of module M00011.
8) (S)-Malate <=> L-Malyl-CoA. Reaction R01256.
9) L-Malyl-CoA <=> Glyoxylate. L-Malyl-CoA <=> Acetyl-CoA + Glyoxylate (R00473, EC 4.1.3.24). Catalysed by malyl-CoA/(S)-citramalyl-CoA lyase: DA792_18755.
10) Glyoxylate <=> Glycine. Reaction R00588 (DA792_12205), as in step 2 of module M00346.

Pimeloyl-ACP biosynthesis, BioC-BioH pathway, malonyl-ACP => pimeloyl-ACP (module M00572, partly present)
1) Malonyl-[acyl-carrier protein] <=> Malonyl-[acp] methyl ester. Reaction R09543.
2) Malonyl-[acp] methyl ester <=> 3-Ketoglutaryl-[acp] methyl ester. Malonyl-[acp] methyl ester + Malonyl-[acyl-carrier protein] <=> 3-Ketoglutaryl-[acp] methyl ester + CO2 + Acyl-carrier protein (R10115, EC 2.3.1.179). Catalysed by 3-oxoacyl-[acyl-carrier-protein] synthase II: fabF.
3) 3-Ketoglutaryl-[acp] methyl ester <=> 3-Hydroxyglutaryl-[acp] methyl ester. 3-Ketoglutaryl-[acp] methyl ester + NADPH + H+ <=> 3-Hydroxyglutaryl-[acp] methyl ester + NADP+ (R10116, EC 1.1.1.100). Catalysed by 3-oxoacyl-[acyl-carrier protein] reductase: DA792_16055.
4) 3-Hydroxyglutaryl-[acp] methyl ester <=> Enoylglutaryl-[acp] methyl ester. 3-Hydroxyglutaryl-[acp] methyl ester <=> Enoylglutaryl-[acp] methyl ester + H2O (R10117, EC 4.2.1.59). Catalysed by 3-hydroxyacyl-[acyl-carrier-protein] dehydratase: fabZ.
5) Enoylglutaryl-[acp] methyl ester <=> Glutaryl-[acp] methyl ester. Reaction R10118.
6) Glutaryl-[acp] methyl ester <=> 3-Ketopimeloyl-[acp] methyl ester. Glutaryl-[acp] methyl ester + Malonyl-[acyl-carrier protein] <=> 3-Ketopimeloyl-[acp] methyl ester + CO2 + Acyl-carrier protein (R10119, EC 2.3.1.179). Catalysed by 3-oxoacyl-[acyl-carrier-protein] synthase II: fabF.
7) 3-Ketopimeloyl-[acp] methyl ester <=> 3-Hydroxypimeloyl-[acp] methyl ester. 3-Ketopimeloyl-[acp] methyl ester + NADPH + H+ <=> 3-Hydroxypimeloyl-[acp] methyl ester + NADP+ (R10120, EC 1.1.1.100). Catalysed by 3-oxoacyl-[acyl-carrier protein] reductase: DA792_16055.
8) 3-Hydroxypimeloyl-[acp] methyl ester <=> Enoylpimeloyl-[acp] methyl ester. 3-Hydroxypimeloyl-[acp] methyl ester <=> Enoylpimeloyl-[acp] methyl ester + H2O (R10121, EC 4.2.1.59). Catalysed by 3-hydroxyacyl-[acyl-carrier-protein] dehydratase: fabZ.
9) Enoylpimeloyl-[acp] methyl ester <=> Pimeloyl-[acyl-carrier protein] methyl ester. Reaction R10122.
10) Pimeloyl-[acyl-carrier protein] methyl ester <=> Pimeloyl-[acyl-carrier protein]. Reaction R09725.

UDP-MurNAc biosynthesis, Fru-6P => UDP-MurNAc (module M00995, partly present)
1) D-Fructose 6-phosphate <=> D-Glucosamine 6-phosphate. L-Glutamine + D-Fructose 6-phosphate <=> L-Glutamate + D-Glucosamine 6-phosphate (R00768, EC 2.6.1.16). Catalysed by glutamine---fructose-6-phosphate transaminase (isomerizing): glmS (DA792_11505).
2) D-Glucosamine 6-phosphate <=> alpha-D-Glucosamine 1-phosphate. Reaction R02060.
3) alpha-D-Glucosamine 1-phosphate <=> N-Acetyl-alpha-D-glucosamine 1-phosphate. Acetyl-CoA + alpha-D-Glucosamine 1-phosphate <=> CoA + N-Acetyl-alpha-D-glucosamine 1-phosphate (R05332, EC 2.3.1.157). Catalysed by bifunctional UDP-N-acetylglucosamine pyrophosphorylase / glucosamine-1-phosphate N-acetyltransferase: glmU (DA792_11500), DA792_17605.
4) N-Acetyl-alpha-D-glucosamine 1-phosphate <=> UDP-N-acetyl-alpha-D-glucosamine. UTP + N-Acetyl-alpha-D-glucosamine 1-phosphate <=> Diphosphate + UDP-N-acetyl-alpha-D-glucosamine (R00416, EC 2.7.7.23). Catalysed by bifunctional UDP-N-acetylglucosamine pyrophosphorylase / glucosamine-1-phosphate N-acetyltransferase: glmU, DA792_17605.
5) UDP-N-acetyl-alpha-D-glucosamine <=> UDP-N-acetyl-3-(1-carboxyvinyl)-D-glucosamine. Phosphoenolpyruvate + UDP-N-acetyl-alpha-D-glucosamine <=> UDP-N-acetyl-3-(1-carboxyvinyl)-D-glucosamine + Orthophosphate (R00660, EC 2.5.1.7). Catalysed by UDP-N-acetylglucosamine 1-carboxyvinyltransferase: murA (DA792_19575).
6) UDP-N-acetyl-3-(1-carboxyvinyl)-D-glucosamine <=> UDP-N-acetylmuramate. Reaction R03191 or R03192.

GABA (gamma-Aminobutyrate) shunt (module M00027, partly present)
1) L-Glutamate <=> 4-Aminobutanoate. Reaction R00261.
2) 4-Aminobutanoate <=> Succinate semialdehyde. 4-Aminobutanoate + 2-Oxoglutarate <=> Succinate semialdehyde + L-Glutamate (R01648, EC 2.6.1.19). Catalysed by 4-aminobutyrate aminotransferase: gabT (DA792_07675).
3) Succinate semialdehyde <=> Succinate. Succinate semialdehyde + NAD+ + H2O <=> Succinate + NADH + H+ (R00713, EC 1.2.1.16). Catalysed by succinate-semialdehyde dehydrogenase / glutarate-semialdehyde dehydrogenase: DA792_07670. Alternatively: Succinate semialdehyde + NADP+ + H2O <=> Succinate + NADPH + H+ (R00714, EC 1.2.1.16, 1.2.1.79). Catalysed by succinate-semialdehyde dehydrogenase / glutarate-semialdehyde dehydrogenase: DA792_07670.

Urea cycle (module M00029, partly present)
1) Ammonia <=> Carbamoyl phosphate. Reaction R00149.
2) Carbamoyl phosphate + L-Ornithine <=> L-Citrulline. Carbamoyl phosphate + L-Ornithine <=> Orthophosphate + L-Citrulline (R01398, EC 2.1.3.3). Catalysed by ornithine carbamoyltransferase: argF (DA792_20830).
3) L-Citrulline + L-Aspartate <=> N-(L-Arginino)succinate. Reaction R01954.
4) N-(L-Arginino)succinate <=> L-Arginine + Fumarate. N-(L-Arginino)succinate <=> Fumarate + L-Arginine (R01086, EC 4.3.2.1). Catalysed by argininosuccinate lyase: argH (DA792_18705).
5) L-Arginine <=> L-Ornithine + Urea. L-Arginine + H2O <=> L-Ornithine + Urea (R00551, EC 3.5.3.1). Catalysed by arginase: rocF (DA792_07660).

Isoleucine biosynthesis, pyruvate => 2-oxobutanoate (module M00535, partly present)
1) Pyruvate <=> (R)-2-Methylmalate. Reaction R07399.
2) (R)-2-Methylmalate <=> 2-Methylmaleate. (R)-2-Methylmalate <=> 2-Methylmaleate + H2O (R03896, EC 4.2.1.35). Catalysed by 3-isopropylmalate/(R)-2-methylmalate dehydratase large subunit: leuC; 3-isopropylmalate/(R)-2-methylmalate dehydratase small subunit: leuD.
3) 2-Methylmaleate <=> D-erythro-3-Methylmalate. 2-Methylmaleate + H2O <=> D-erythro-3-Methylmalate (R03898, EC 4.2.1.35). Catalysed by 3-isopropylmalate/(R)-2-methylmalate dehydratase large subunit: leuC; 3-isopropylmalate/(R)-2-methylmalate dehydratase small subunit: leuD.
4) D-erythro-3-Methylmalate <=> 2-Oxobutanoate. 2-Oxobutanoate + CO2 + NADH + H+ <=> D-erythro-3-Methylmalate + NAD+ (R00994, EC 1.1.1.85). Catalysed by 3-isopropylmalate dehydrogenase: leuB.

Glycine cleavage system (module M00621, partly present)
1) Glycine + Lipoylprotein <=> [Protein]-S8-aminomethyldihydrolipoyllysine + CO2 (R03425, EC 1.4.4.2). Catalysed by glycine cleavage system P protein (glycine dehydrogenase): gcvP (DA792_13400).
2) [Protein]-S8-aminomethyldihydrolipoyllysine + Tetrahydrofolate <=> Dihydrolipoylprotein + 5,10-Methylenetetrahydrofolate + Ammonia. Reaction R04125.
3) Dihydrolipoylprotein <=> Lipoylprotein. Dihydrolipoylprotein + NAD+ <=> Lipoylprotein + NADH + H+ (R03815, EC 1.8.1.4). Catalysed by dihydrolipoyl dehydrogenase: lpdA.
4) From the substrate of step 2: Glycine + Tetrahydrofolate <=> Ammonia + 5,10-Methylenetetrahydrofolate. Glycine + Tetrahydrofolate + NAD+ <=> 5,10-Methylenetetrahydrofolate + Ammonia + CO2 + NADH + H+ (R01221, EC 1.4.1.27). Catalysed by glycine cleavage system P protein (glycine dehydrogenase): gcvP; dihydrolipoyl dehydrogenase: lpdA; glycine cleavage system H protein: gcvH (DA792_13405).

Trehalose biosynthesis, D-glucose-1P => trehalose (module M00565, partly present)
1) D-Glucose 1-phosphate <=> ADP-glucose. ATP + D-Glucose 1-phosphate <=> Diphosphate + ADP-glucose (R00948, EC 2.7.7.27). Catalysed by glucose-1-phosphate adenylyltransferase: glgC (DA792_10650).
